Enterobacter-Hormaechei (paromita98/RECONSTRUCTION-OF-GENOME-SCALE-METABOLIC-MODEL): 5-aminoimidazole ribonucleotide biosynthesis II
Organism: Enterobacter hormaechei
4 reactions and 3 genes.

1. 5-phosphoribosylamine:diphosphate phospho-alpha-D-ribosyltransferase (glutamate-amidating), EC 2.4.2.14
   H2O + L-Glutamine + PRPP → PPi + H+ + L-Glutamate + 5-Phosphoribosylamine  (cytosol)
   Genes: NZ_CP035385_1_3316926_3315412

2. 5-Phospho-D-ribosylamine:glycine ligase (ADP-forming), EC 6.3.4.13, 6.3.1.3
   ATP + Glycine + 5-Phosphoribosylamine → Phosphate + H+ + ADP + GAR  (cytosol)
   Genes: NZ_CP035385_1_272925_271645

3. 5'-Phosphoribosylformylglycinamide:L-glutamine amido-ligase (ADP-forming), EC 6.3.5.3
   H2O + ATP + L-Glutamine + N-Formyl-GAR → Phosphate + H+ + ADP + L-Glutamate + 5'-Phosphoribosylformylglycinamidine  (cytosol)

4. 2-(Formamido)-N1-(5-phosphoribosyl)acetamidine cyclo-ligase (ADP-forming), EC 6.3.3.1
   ATP + 5'-Phosphoribosylformylglycinamidine → Phosphate + H+ + ADP + AIR  (cytosol)
   Genes: NZ_CP035385_1_3422983_3424011